Benzoxazinoid biosynthesis in Ralstonia pickettii (strain 12J)
Subsystem of Path2Models BMID000000141919, a genome-scale metabolic model of Ralstonia pickettii (strain 12J). It holds 1 reaction and 3 genes.
The model assigns no subsystems; reactions are grouped by the KEGG pathway of their KEGG reaction, so a group may be only a fragment of its pathway. Arrows are two-way because the pipeline did not curate directions.

reaction | equation | compartment | EC | gene rule | PMID
(1S,2R)-1-C-(indol-3-yl)glycerol 3-phosphate D-glyceraldehyde-3-phosphate-lyase | indole + D-glyceraldehyde 3-phosphate <=> (1S,2R)-1-C-(indol-3-yl)glycerol 3-phosphate(2-) | intracellular | 4.1.2.8, 4.2.1.20 | Rpic_2135 or MetaCyc_GH94_2167_MONOMER or MetaCyc_GH94_2165_MONOMER | -